A KEGG organism pathway
Organism: Mycolicibacter hiberniae (Prokaryotes > Bacteria > Actinomycetota > Mycolicibacter)
Genes are placed on KEGG's reference pathway by orthology. The organism may not use every step.

Reaction sequence 1:
Step 1: Nitrate => Nitrite. Nitrite + Acceptor + H2O <=> Nitrate + Reduced acceptor (R00798, EC 1.7.99.-). Catalysed by nitrate reductase / nitrite oxidoreductase, alpha subunit: narG (MHIB_06710); nitrate reductase / nitrite oxidoreductase, beta subunit: narH (MHIB_06720); nitrate reductase gamma subunit: narI (MHIB_06740). Alternatively: Nitrate + Hydroquinone <=> Nitrite + Quinone + H2O (R09497, EC 1.7.5.1). Catalysed by nitrate reductase / nitrite oxidoreductase, alpha subunit: narG; nitrate reductase / nitrite oxidoreductase, beta subunit: narH; nitrate reductase gamma subunit: narI.
Step 2: Nitrite => Ammonia. Ammonia + 3 NAD+ + 2 H2O <=> Nitrite + 3 NADH + 3 H+ (R00787, EC 1.7.1.15). Catalysed by nitrite reductase (NADH) large subunit: nirB (MHIB_32800); nitrite reductase (NADH) small subunit: nirD (MHIB_32790).

Further reactions:
* Nitric oxide => Nitrous oxide. 2 Nitric oxide + 2 Ferrocytochrome c + 2 H+ <=> Nitrous oxide + 2 Ferricytochrome c + H2O (R00294, EC 1.7.2.5). Catalysed by nitric oxide reductase subunit B: MHIB_24290.

The pathway described above: Nitrogen cycle - Mycolicibacter hiberniae
KEGG pathway mhib01310
Class: Pathway map

Modules complete in this genome:
* Dissimilatory nitrate reduction, nitrate => ammonia (M00530)
